Porphyrin and chlorophyll metabolism in Lactobacillus taiwanensis
Subsystem of Lactobacillus taiwanensis strain 107d (Tjmoutinho/Lactobacillus), a genome-scale metabolic model of Lactobacillus taiwanensis. It holds 15 reactions and 1 gene.
The model file names no subsystems; reactions are grouped by the subsystem or pathway that their identifiers have in BiGG, VMH, KEGG or MetaCyc, so a group may be only a fragment of its pathway.

reaction | equation | compartment | EC | gene rule | PMID
rxn06937_c: L-Glutamate:tRNA(Glu) ligase (AMP-forming) | ATP + L-Glutamate + tRNA-Glu → PPi + AMP + H+ + L-Glutamyl-tRNA-Glu | cytosol | 6.1.1.17, 6.1.1.24 | 508451_._23_._peg_._1555 | -
rxn02897_c: Nicotinate-nucleotide:dimethylbenzimidazole phospho-D-ribosyltransferase | Nicotinate ribonucleotide + Dimethylbenzimidazole → H+ + Niacin + alpha-Ribazole 5'-phosphate | cytosol | 2.4.2.21 | - | -
rxn03150_c: alpha-ribazole 5-phosphate phosphatase | H2O + alpha-Ribazole 5'-phosphate → Phosphate + alpha-Ribazole | cytosol | 3.1.3.73 | - | -
rxn03538_c: Adenosylcobalamin 5'-phosphate synthase | alpha-Ribazole + Adenosylcobinamide-GDP → H+ + GMP + Calomide | cytosol | 2.7.8.26 | - | -
rxn05029_c: ATP:cobinamide Cobeta-adenosyltransferase | ATP + H+ + Cobinamide → Triphosphate + Adenosyl cobinamide | cytosol | 2.5.1.17 | - | -
rxn04413_c: rxn04413 | GTP + Adenosyl cobinamide → GDP + H+ + Adenosyl cobinamide phosphate | cytosol | 2.7.1.156 | - | -
rxn03537_c: Adenosyl cobinamide phosphate guanyltransferase | GTP + Adenosyl cobinamide phosphate → PPi + H+ + Adenosylcobinamide-GDP | cytosol | 2.7.7.62 | - | -
rxn00224_c: protoheme ferro-lyase (protoporphyrin-forming) | Heme + 2 H+ → Protoporphyrin + Fe2+ | cytosol | 4.99.1.1 | - | -
rxn02304_c: Protoporphyrinogen-IX:oxygen oxidoreductase | 6 H2O + 2 Protoporphyrin → 3 O2 + 2 ProtoporphyrinogenIX | cytosol | 1.3.3.4 | - | -
rxn02303_c: Coproporphyrinogen:oxygen oxidoreductase(decarboxylating) | 2 H2O + 2 CO2 + ProtoporphyrinogenIX → O2 + 2 H+ + CoproporphyrinogenIII | cytosol | 1.3.3.3 | - | -
rxn02288_c: Uroporphyrinogen-III carboxy-lyase | 4 CO2 + CoproporphyrinogenIII → 4 H+ + UroporphyrinogenIII | cytosol | 4.1.1.37 | - | -
rxn02287_c: S-Adenosyl-L-methionine:uroporphyrin-III C-methyltransferase | 2 S-Adenosyl-L-methionine + UroporphyrinogenIII → 2 S-Adenosyl-homocysteine + H+ + Precorrin 2 | cytosol | 2.1.1.107 | - | -
rxn02774_c: S-Adenosyl-L-methionine:uroporphyrin-III C-methyltransferase | NAD + Precorrin 2 → NADH + 2 H+ + Sirohydrochlorin | cytosol | 1.3.1.76 | - | -
rxn02056_c: S-Adenosyl-L-methionine:uroporphyrin-III C-methyltransferase | Sirohydrochlorin + Fe2+ → 2 H+ + Siroheme | cytosol | 4.99.1.4 | - | -
rxn00056_c: Fe(II):oxygen oxidoreductase | 2 H2O + 4 fe3 → O2 + 4 H+ + 4 Fe2+ | cytosol | 1.16.3.1 | - | -